# phospholipid biosynthesis (CL(19:0cycv8c/16:1(9Z)/14:0/14:0)) (PW001374)

Organism: Escherichia coli K-12 MG1655
Source: ECMDB

## Reactions of these enzymes among the pathway's metabolites
1. Dihydroxyacetone phosphate + Hydrogen Ion + NADPH => NADP + Glycerol 3-phosphate; enzyme: Glycerol-3-phosphate dehydrogenase [NAD(P)+] (gpsA)
2. DG(19:1(9Z)/18:1(9Z)/0:0) + Hydrogen Ion + Cytidine triphosphate => Pyrophosphate + CDP-DG(19:1(9Z)/18:1(9Z)); enzyme: Phosphatidate cytidylyltransferase (cdsA)
3. CDP-DG(19:1(9Z)/18:1(9Z)) + Glycerol 3-phosphate => Hydrogen Ion + Cytidine monophosphate + PGP(18:1(9Z)/18:1(9Z)); enzyme: CDP-diacylglycerol--glycerol-3-phosphate 3-phosphatidyltransferase (pgsA)
4. 2 PGP(16:1(9Z)/14:0) + Water => 2 PG(16:1(9Z)/14:0) + Phosphate; enzyme: Phosphatidylglycerophosphatase A (pgpA), Phosphatidylglycerophosphatase B (pgpB)
5. PS(14:0/14:0) + Hydrogen Ion => PE(14:0/14:0) + Carbon dioxide; enzyme: Phosphatidylserine decarboxylase proenzyme (psd)

## Proteins
1-acyl-sn-glycerol-3-phosphate acyltransferase (plsC, b3018, P26647); Acyl carrier protein (acpP, b1094, P0A6A8); CDP-diacylglycerol--glycerol-3-phosphate 3-phosphatidyltransferase (pgsA, b1912, P0ABF8); CDP-diacylglycerol--serine O-phosphatidyltransferase (pssA, b2585, P23830); Cardiolipin synthase C (clsC, b1046, P75919); Glycerol-3-phosphate acyltransferase (plsB, b4041, P0A7A7); Glycerol-3-phosphate dehydrogenase [NAD(P)+] (gpsA, b3608, P0A6S7); Phosphatidate cytidylyltransferase (cdsA, b0175, P0ABG1); Phosphatidylglycerophosphatase A (pgpA, b0418, P18200); Phosphatidylglycerophosphatase B (pgpB, b1278, P0A924); Phosphatidylserine decarboxylase proenzyme (psd, b4160, P0A8K1)

## Metabolites
CDP-DG(19:1(9Z)/18:1(9Z)); CL(19:0cycv8c/16:1(9Z)/14:0/14:0); Carbon dioxide; Coenzyme A; Cytidine monophosphate; Cytidine triphosphate; DG(19:1(9Z)/18:1(9Z)/0:0); Dihydroxyacetone phosphate; Ethanolamine; Glycerol 3-phosphate; Hydrogen ion; L-Serine; LPA(18:1(9Z)/0:0); NADP; NADPH; Octadecenoyl-CoA (N-C18:1CoA); PE(14:0/14:0); PG(16:1(9Z)/14:0); PGP(16:1(9Z)/14:0); PGP(18:1(9Z)/18:1(9Z)); PS(14:0/14:0); PS(19:iso/18:1(9Z)); Phosphate; Pyrophosphate; Stearoyl-CoA; Water